One subsystem of filtered-Reactions.tbl (DriesClose/Validation-PaRMMoSaHN), a genome-scale metabolic model of an organism or community that the file does not name: 20 reactions and 6 genes.

- NAD + Ethanol <=> H+ + NADH + Acetaldehyde in the cytosol. Ethanol:NAD+ oxidoreductase (EC 1.1.1.1), encoded by MAHDIM_12250.
- NAD + Glycerol <=> H+ + NADH + D-Glyceraldehyde in the cytosol. Glycerol:NAD+ oxidoreductase (EC 1.1.1.1), encoded by MAHDIM_01965 or MAHDIM_02315 or MAHDIM_07010 or MAHDIM_10890 or MAHDIM_12250.
- 2-Oxoglutarate + L-Leucine <=> L-Glutamate + 4MOP in the cytosol. L-Leucine:2-oxoglutarate aminotransferase (EC 2.6.1.42), encoded by MAHDIM_07335.
- 2-Oxoglutarate + L-Valine <=> L-Glutamate + 3-Methyl-2-oxobutanoate in the cytosol. L-Valine:2-oxoglutarate aminotransferase (EC 2.6.1.42), encoded by MAHDIM_07335.
- 2-Oxoglutarate + L-Isoleucine <=> L-Glutamate + 3MOP in the cytosol. L-Isoleucine:2-oxoglutarate aminotransferase (EC 2.6.1.42), encoded by MAHDIM_07335.
- NAD + Retinol <=> H+ + NADH + Retinal in the cytosol. Retinol:NAD+ oxidoreductase (EC 1.1.1.1), encoded by MAHDIM_12250.
- H+ + NADH + Propanal <=> NAD + Optal in the cytosol. Propane-1,3-diol:NAD+ 1-oxidoreductase (EC 1.1.1.1), encoded by MAHDIM_12250.
- NAD + 2-phenylethanol <=> H+ + NADH + alpha-Tolualdehyde in the cytosol. Phenylethylalcohol:NAD+ oxidoreductase (EC 1.1.1.1), encoded by MAHDIM_12250.
- NAD + Tyrosol <=> H+ + NADH + 4-Hydroxyphenylacetaldehyde in the cytosol. 4-Hydroxyphenylethanol:NAD+ oxidoreductase (EC 1.1.1.1), encoded by MAHDIM_12250.
- NAD + 5beta-Cholestane-3alpha,7alpha,26-triol <=> H+ + NADH + 3alpha,7alpha-Dihydroxy-5beta-cholestan-26-al in the cytosol. rxn03282 (EC 1.1.1.1), encoded by MAHDIM_12250.
- NAD + 3,4-Dihydroxyphenylethyleneglycol <=> H+ + NADH + 3,4-Dihydroxymandelaldehyde in the cytosol. 3,4-Dihydroxyphenylethyleneglycol:NAD+ oxidoreductase (EC 1.1.1.1), encoded by MAHDIM_12250.
- NAD + Isoamyl alcohol <=> H+ + NADH + 3-Methylbutanal in the cytosol. 3-Methylbutanol:NAD(P) oxidoreductase (EC 1.1.1.1), encoded by MAHDIM_12250.
- NAD + 1-Naphthalenemethanol <=> H+ + NADH + 1-Naphthaldehyde in the cytosol. 1-hydroxymethylnaphthalene:NAD+ oxidoreductase (EC 1.1.1.1), encoded by MAHDIM_12250.
- NAD + (2-Naphthyl)methanol <=> H+ + NADH + 2-Naphthaldehyde in the cytosol. (2-naphthyl)methanol:NAD+ oxidoreductase (EC 1.1.1.1), encoded by MAHDIM_12250.
- H+ + NADH + Chloral hydrate => H2O + NAD + Trichloroethanol in the cytosol. Trichloroethanol:NAD+ oxidoreductase (EC 1.1.1.1), encoded by MAHDIM_12250.
- H+ + NADH + Aldophosphamide <=> NAD + Alcophosphamide in the cytosol. alcophosphamide:NAD+ oxidoreductase (EC 1.1.1.1), encoded by MAHDIM_12250.
- NAD + 2-Phenyl-1,3-propanediol monocarbamate <=> H+ + NADH + 3-Carbamoyl-2-phenylpropionaldehyde in the cytosol. 2-phenyl-1,3-propanediol monocarbamate:NAD+ oxidoreductase (EC 1.1.1.1), encoded by MAHDIM_12250.
- NAD + 4-Hydroxy-5-phenyltetrahydro-1,3-oxazin-2-one <=> H+ + NADH + 5-Phenyl-1,3-oxazinane-2,4-dione in the cytosol. 4-hydroxy-5-phenyltetrahydro-1,3-oxazin-2-one:NAD+ oxidoreductase (EC 1.1.1.1), encoded by MAHDIM_12250.
- NAD + trans-3-Chloro-2-propene-1-ol <=> H+ + NADH + 3-Chloroallyl aldehyde in the cytosol. trans-3-Chloro-2-propene-1-ol:NAD+ oxidoreductase (EC 1.1.1.1), encoded by MAHDIM_12250.
- NAD + cis-3-Chloro-2-propene-1-ol <=> H+ + NADH + cis-3-Chloroallyl aldehyde in the cytosol. cis-3-Chloro-2-propene-1-ol:NAD+ oxidoreductase (EC 1.1.1.1), encoded by MAHDIM_12250.

Subsystem: L-leucine degradation III